Pathway: Folate biosynthesis - Shewanella sp. MR-4
KEGG pathway she00790
Organism: Shewanella sp. MR-4 (Prokaryotes > Bacteria > other Gammaproteobacteria > Shewanella)
Derived from the reference map by orthology, which does not show that the pathway is active here.
Class: Metabolism > Metabolism of cofactors and vitamins

[Tetrahydrofolate biosynthesis, GTP => THF (module M00126, complete in this genome)]
Step 1: GTP => Formamidopyrimidine nucleoside triphosphate. GTP + H2O <=> Formamidopyrimidine nucleoside triphosphate (R00428, EC 3.5.4.16). Catalysed by GTP cyclohydrolase IA: Shewmr4_3602.
Step 2: Formamidopyrimidine nucleoside triphosphate => 2,5-Diaminopyrimidine nucleoside triphosphate. Formamidopyrimidine nucleoside triphosphate + H2O <=> 2,5-Diaminopyrimidine nucleoside triphosphate + Formate (R05046, EC 3.5.4.16). Catalysed by GTP cyclohydrolase IA: Shewmr4_3602.
Step 3: 2,5-Diaminopyrimidine nucleoside triphosphate <=> 2,5-Diamino-6-(5'-triphosphoryl-3',4'-trihydroxy-2'-oxopentyl)-amino-4-oxopyrimidine (R05048, EC 3.5.4.16). Catalysed by GTP cyclohydrolase IA: Shewmr4_3602.
Step 4: 2,5-Diamino-6-(5'-triphosphoryl-3',4'-trihydroxy-2'-oxopentyl)-amino-4-oxopyrimidine => 7,8-Dihydroneopterin 3'-triphosphate. 7,8-Dihydroneopterin 3'-triphosphate + H2O <=> 2,5-Diamino-6-(5'-triphosphoryl-3',4'-trihydroxy-2'-oxopentyl)-amino-4-oxopyrimidine (R04639, EC 3.5.4.16). Catalysed by GTP cyclohydrolase IA: Shewmr4_3602.
Step 5: 7,8-Dihydroneopterin 3'-triphosphate => Dihydroneopterin phosphate. Reaction R04638. No gene is listed for this step.
Step 6: Dihydroneopterin phosphate => 7,8-Dihydroneopterin. Reaction R04621. No gene is listed for this step.
- Alternative to steps 5-6: 7,8-Dihydroneopterin 3'-triphosphate => 7,8-Dihydroneopterin. 7,8-Dihydroneopterin 3'-triphosphate + 3 H2O <=> 7,8-Dihydroneopterin + 3 Orthophosphate (R04620, EC 3.1.3.1). Catalysed by alkaline phosphatase: Shewmr4_0688, Shewmr4_3369, Shewmr4_3370; alkaline phosphatase D: Shewmr4_3312.
Step 7: 7,8-Dihydroneopterin => 6-(Hydroxymethyl)-7,8-dihydropterin. 7,8-Dihydroneopterin <=> Glycolaldehyde + 6-(Hydroxymethyl)-7,8-dihydropterin (R03504, EC 4.1.2.25). Catalysed by 7,8-dihydroneopterin aldolase/epimerase/oxygenase: Shewmr4_2902.
Step 8: 6-(Hydroxymethyl)-7,8-dihydropterin => 6-Hydroxymethyl-7,8-dihydropterin diphosphate. ATP + 6-(Hydroxymethyl)-7,8-dihydropterin <=> AMP + 6-Hydroxymethyl-7,8-dihydropterin diphosphate (R03503, EC 2.7.6.3). Catalysed by 2-amino-4-hydroxy-6-hydroxymethyldihydropteridine diphosphokinase: Shewmr4_2901, Shewmr4_0727.
Step 9: From the product of step 7: 6-(Hydroxymethyl)-7,8-dihydropterin => Dihydropteroate. 6-(Hydroxymethyl)-7,8-dihydropterin + 4-Aminobenzoate <=> Dihydropteroate + H2O (R03066, EC 2.5.1.15). Catalysed by dihydropteroate synthase: Shewmr4_1020.
Step 10: From the product of step 8: 6-Hydroxymethyl-7,8-dihydropterin diphosphate => Dihydropteroate. 6-Hydroxymethyl-7,8-dihydropterin diphosphate + 4-Aminobenzoate <=> Diphosphate + Dihydropteroate (R03067, EC 2.5.1.15). Catalysed by dihydropteroate synthase: Shewmr4_1020.
Step 11: Dihydropteroate => Dihydrofolate. ATP + Dihydropteroate + L-Glutamate <=> ADP + Orthophosphate + Dihydrofolate (R02237, EC 6.3.2.12, 6.3.2.17). Catalysed by dihydrofolate synthase / folylpolyglutamate synthase: Shewmr4_1427.
Step 12: Dihydrofolate <=> Tetrahydrofolate. Tetrahydrofolate + NAD+ <=> Dihydrofolate + NADH + H+ (R00936, EC 1.5.1.3). Catalysed by dihydrofolate reductase: Shewmr4_0900; dihydromonapterin reductase / dihydrofolate reductase: Shewmr4_3337. Alternatively: Tetrahydrofolate + NADP+ <=> Dihydrofolate + NADPH + H+ (R00939, EC 1.5.1.3). Catalysed by dihydrofolate reductase: Shewmr4_0900; dihydromonapterin reductase / dihydrofolate reductase: Shewmr4_3337.

[Molybdenum cofactor biosynthesis, GTP => molybdenum cofactor (module M00880, complete in this genome)]
Step 1: GTP => (8S)-3',8-Cyclo-7,8-dihydroguanosine 5'-triphosphate. GTP + S-Adenosyl-L-methionine + Reduced acceptor <=> (8S)-3',8-Cyclo-7,8-dihydroguanosine 5'-triphosphate + 5'-Deoxyadenosine + L-Methionine + Acceptor (R09394, EC 4.1.99.22). Catalysed by GTP 3',8-cyclase: Shewmr4_3879, Shewmr4_0273.
Step 2: (8S)-3',8-Cyclo-7,8-dihydroguanosine 5'-triphosphate => Precursor Z. (8S)-3',8-Cyclo-7,8-dihydroguanosine 5'-triphosphate + H2O <=> Precursor Z + Diphosphate (R11372, EC 4.6.1.17). Catalysed by cyclic pyranopterin monophosphate synthase: Shewmr4_0274.
Step 3: Precursor Z => Molybdopterin. Precursor Z + 2 Thiocarboxy-[sulfur-carrier protein] <=> Molybdopterin + 2 Sulfur-carrier protein (R09395, EC 2.8.1.12). Catalysed by molybdopterin synthase catalytic subunit: Shewmr4_0276.
Step 4: Molybdopterin => Adenylated molybdopterin. ATP + Molybdopterin <=> Diphosphate + Adenylated molybdopterin (R09726, EC 2.7.7.75). Catalysed by molybdopterin adenylyltransferase: Shewmr4_0068.
Step 5: Adenylated molybdopterin => Molybdoenzyme molybdenum cofactor. Adenylated molybdopterin + Molybdate <=> Molybdoenzyme molybdenum cofactor + AMP + H2O (R09735, EC 2.10.1.1). Catalysed by molybdopterin molybdotransferase: Shewmr4_3878, Shewmr4_0132.

[PreQ1 biosynthesis, GTP => 7-Aminomethyl-7-deazaguanine (module M00988, partly present)]
Step 1: GTP => Formamidopyrimidine nucleoside triphosphate. Reaction R00428 (Shewmr4_3602), as in step 1 of module M00126.
Step 2: Formamidopyrimidine nucleoside triphosphate => 2,5-Diaminopyrimidine nucleoside triphosphate. Reaction R05046 (Shewmr4_3602), as in step 2 of module M00126.
Step 3: 2,5-Diaminopyrimidine nucleoside triphosphate => 2,5-Diamino-6-(5'-triphosphoryl-3',4'-trihydroxy-2'-oxopentyl)-amino-4-oxopyrimidine. Reaction R05048 (Shewmr4_3602), as in step 3 of module M00126.
Step 4: 2,5-Diamino-6-(5'-triphosphoryl-3',4'-trihydroxy-2'-oxopentyl)-amino-4-oxopyrimidine => 7,8-Dihydroneopterin 3'-triphosphate. Reaction R04639 (Shewmr4_3602), as in step 4 of module M00126.
Step 5: 7,8-Dihydroneopterin 3'-triphosphate => 6-Carboxy-5,6,7,8-tetrahydropterin. Reaction R09959. No gene is listed for this step.
Step 6: 6-Carboxy-5,6,7,8-tetrahydropterin => 7-Carboxy-7-carbaguanine. 6-Carboxy-5,6,7,8-tetrahydropterin <=> 7-Carboxy-7-carbaguanine + Ammonia (R10002, EC 4.3.99.3). Catalysed by 7-carboxy-7-deazaguanine synthase: Shewmr4_2058.
Step 7: 7-Carboxy-7-carbaguanine => 7-Cyano-7-carbaguanine. 2 ATP + Ammonia + 7-Carboxy-7-carbaguanine <=> 2 AMP + 2 Diphosphate + 7-Cyano-7-carbaguanine (R09978, EC 6.3.4.20). Catalysed by 7-cyano-7-deazaguanine synthase: Shewmr4_2059.
Step 8: 7-Cyano-7-carbaguanine => 7-Aminomethyl-7-carbaguanine. 7-Aminomethyl-7-carbaguanine + 2 NADP+ <=> 7-Cyano-7-carbaguanine + 2 NADPH + 2 H+ (R07605, EC 1.7.1.13). Catalysed by 7-cyano-7-deazaguanine reductase: Shewmr4_2661.

[Further reactions]
- GTP => 2,5-Diamino-6-(5-phospho-D-ribosylamino)pyrimidin-4(3H)-one. GTP + 4 H2O <=> Formate + 2,5-Diamino-6-(5-phospho-D-ribosylamino)pyrimidin-4(3H)-one + 2 Orthophosphate (R00425, EC 3.5.4.25). Catalysed by GTP cyclohydrolase II: Shewmr4_2438; 3,4-dihydroxy 2-butanone 4-phosphate synthase / GTP cyclohydrolase II: Shewmr4_1098.
- 7,8-Dihydroneopterin 3'-triphosphate <=> 7,8-Dihydromonapterin 3'-triphosphate (R11082, EC 5.1.99.7). Catalysed by D-erythro-7,8-dihydroneopterin triphosphate epimerase: Shewmr4_1484.
- 7,8-Dihydroneopterin => 7,8-Dihydroxanthopterin. 7,8-Dihydroneopterin + Oxygen <=> 7,8-Dihydroxanthopterin + Formate + Glycolaldehyde (R11037, EC 1.13.11.81). Catalysed by 7,8-dihydroneopterin aldolase/epimerase/oxygenase: Shewmr4_2902.
- 7,8-Dihydroneopterin <=> 7,8-Dihydromonapterin (R11073, EC 5.1.99.8). Catalysed by 7,8-dihydroneopterin aldolase/epimerase/oxygenase: Shewmr4_2902.
- 7,8-Dihydromonapterin => 5,6,7,8-Tetrahydromonapterin. 5,6,7,8-Tetrahydromonapterin + NADP+ <=> 7,8-Dihydromonapterin + NADPH + H+ (R11019, EC 1.5.1.50). Catalysed by dihydromonapterin reductase / dihydrofolate reductase: Shewmr4_3337.
- Dihydrofolate <=> Folate. Dihydrofolate + NAD+ <=> Folate + NADH + H+ (R02235, EC 1.5.1.3). Catalysed by dihydrofolate reductase: Shewmr4_0900.
- Folate => Tetrahydrofolate. Tetrahydrofolate + 2 NAD+ <=> Folate + 2 NADH + 2 H+ (R00937, EC 1.5.1.3). Catalysed by dihydrofolate reductase: Shewmr4_0900.
- Tetrahydrofolate <=> THF-L-glutamate. ATP + Tetrahydrofolate + L-Glutamate <=> ADP + Orthophosphate + THF-L-glutamate (R00942, EC 6.3.2.17). Catalysed by dihydrofolate synthase / folylpolyglutamate synthase: Shewmr4_1427.
- Folate => Tetrahydrofolate. Tetrahydrofolate + 2 NADP+ <=> Folate + 2 NADPH + 2 H+ (R00940, EC 1.5.1.3). Catalysed by dihydrofolate reductase: Shewmr4_0900.
- Dihydrofolate <=> Folate. Dihydrofolate + NADP+ <=> Folate + NADPH + H+ (R02236, EC 1.5.1.3). Catalysed by dihydrofolate reductase: Shewmr4_0900.
- Tetrahydrobiopterin => 4a-Hydroxytetrahydrobiopterin. L-Phenylalanine + Tetrahydrobiopterin + Oxygen <=> L-Tyrosine + 4a-Hydroxytetrahydrobiopterin (R07211, EC 1.14.16.1). Catalysed by phenylalanine-4-hydroxylase: Shewmr4_2607.
- 4a-Hydroxytetrahydrobiopterin => Dihydrobiopterin. 4a-Hydroxytetrahydrobiopterin <=> Dihydrobiopterin + H2O (R04734, EC 4.2.1.96). Catalysed by 4a-hydroxytetrahydrobiopterin dehydratase: Shewmr4_2606.
- 7,8-Dihydrobiopterin => Tetrahydrobiopterin. Tetrahydrobiopterin + NADP+ <=> 7,8-Dihydrobiopterin + NADPH + H+ (R11765, EC 1.5.1.3). Catalysed by dihydrofolate reductase: Shewmr4_0900.
- Molybdoenzyme molybdenum cofactor => Guanylyl molybdenum cofactor. Molybdoenzyme molybdenum cofactor + GTP <=> Guanylyl molybdenum cofactor + Diphosphate (R11581, EC 2.7.7.77). Catalysed by molybdenum cofactor guanylyltransferase: Shewmr4_3877.
- Molybdoenzyme molybdenum cofactor => Cytidylyl molybdenum cofactor. Molybdoenzyme molybdenum cofactor + CTP <=> Cytidylyl molybdenum cofactor + Diphosphate (R11582, EC 2.7.7.76). Catalysed by molybdenum cofactor cytidylyltransferase: Shewmr4_1438.
- Chorismate => 4-Amino-4-deoxychorismate. Chorismate + L-Glutamine <=> 4-Amino-4-deoxychorismate + L-Glutamate (R01716, EC 2.6.1.85). Catalysed by para-aminobenzoate synthetase component II: Shewmr4_0607; para-aminobenzoate synthetase component I: Shewmr4_2125.
- 4-Amino-4-deoxychorismate => 4-Aminobenzoate. 4-Amino-4-deoxychorismate <=> 4-Aminobenzoate + Pyruvate (R05553, EC 4.1.3.38). Catalysed by 4-amino-4-deoxychorismate lyase: Shewmr4_1659.
- THF-polyglutamate <=> THF-polyglutamate. ATP + THF-polyglutamate(n) + L-Glutamate <=> ADP + Orthophosphate + THF-polyglutamate(n+1) (R04241, EC 6.3.2.17). Catalysed by dihydrofolate synthase / folylpolyglutamate synthase: Shewmr4_1427.

[Modules complete in this genome]
- Tetrahydrofolate biosynthesis, GTP => THF (M00126)
- Molybdenum cofactor biosynthesis, GTP => molybdenum cofactor (M00880)
